Cardiolipin Biosynthesis CL(18:0/18:1(11Z)/18:1(11Z)/20:4(8Z,11Z,14Z,17Z)) (SMP0084529, PW085547)

Organism: Caenorhabditis elegans
Category: Metabolite Pathway / Metabolic

Description
Cardiolipin (CL) is an important component of the inner mitochondrial membrane where it constitutes about 20% of the total lipid composition. It is essential for the optimal function of numerous enzymes that are involved in mitochondrial energy metabolism (Wikipedia). Cardiolipin biosynthesis occurs mainly in the mitochondria, but there also exists an alternative synthesis route for CDP-diacylglycerol that takes place in the endoplasmic reticulum. This second route may supplement this pathway. All membrane-localized enzymes are coloured dark green in the image. First, dihydroxyacetone phosphate (or glycerone phosphate) from glycolysis is used by the cytosolic enzyme glycerol-3-phosphate dehydrogenase [NAD(+)] to synthesize sn-glycerol 3-phosphate. Second, the mitochondrial outer membrane enzyme glycerol-3-phosphate acyltransferase esterifies an acyl-group to the sn-1 position of sn-glycerol 3-phosphate to form 1-acyl-sn-glycerol 3-phosphate (lysophosphatidic acid or LPA). Third, the enzyme 1-acyl-sn-glycerol-3-phosphate acyltransferase converts LPA into phosphatidic acid (PA or 1,2-diacyl-sn-glycerol 3-phosphate) by esterifying an acyl-group to the sn-2 position of the glycerol backbone. PA is then transferred to the inner mitochondrial membrane to continue cardiolipin synthesis. Fourth, magnesium-dependent phosphatidate cytidylyltransferase catalyzes the conversion of PA into CDP-diacylglycerol. Fifth, CDP-diacylglycerol--glycerol-3-phosphate 3-phosphatidyltransferase synthesizes phosphatidylglycerophosphate (PGP). Sixth, phosphatidylglycerophosphatase and protein-tyrosine phosphatase dephosphorylates PGP to form phosphatidylglycerol (PG). Last, cardiolipin synthase catalyzes the synthesis of cardiolipin by transferring a phosphatidyl group from a second CDP-diacylglycerol to PG.

Reactions and transport
1. NADH + Dihydroxyacetone phosphate + Hydrogen Ion => NAD + Glycerol 3-phosphate; catalysed by Glycerol-3-phosphate dehydrogenase [NAD(+)], cytoplasmic (gpdh-2)
2. Stearoyl-CoA + Glycerol 3-phosphate => Coenzyme A + LPA(18:0/0:0); catalysed by Probable glycerol-3-phosphate acyltransferase, mitochondrial (acl-6)
3. LPA(18:0/0:0) + cis-Vaccenoyl-CoA => Coenzyme A + PA(18:0/18:1(11Z)); catalysed by Putative 1-acyl-sn-glycerol-3-phosphate acyltransferase acl-1 (acl-1)
4. Transport: PA(18:0/18:1(11Z)) [Mitochondrial Outer Membrane] => PA(18:0/18:1(11Z)) [Mitochondrial Inner Membrane]
5. Cytidine triphosphate + PA(18:0/18:1(11Z)) => CDP-DG(18:0/18:1(11Z)) + Pyrophosphate; catalysed by Phosphatidate cytidylyltransferase (cdgs-1); EC 2.7.7.41
6. CDP-DG(18:0/18:1(11Z)) + Glycerol 3-phosphate => Cytidine monophosphate + PGP(18:0/18:1(11Z)); catalysed by CDP-diacylglycerol--glycerol-3-phosphate 3-phosphatidyltransferase (pgs-1); EC 2.7.8.5
7. Water + PGP(18:0/18:1(11Z)) => PG(18:0/18:1(11Z)) + Phosphate; catalysed by Uncharacterized protein (F13D11.3)
8. PG(18:0/18:1(11Z)) + CDP-DG(18:1(11Z)/20:4(8Z,11Z,14Z,17Z)) => Cytidine monophosphate + CL(18:0/18:1(11Z)/18:1(11Z)/20:4(8Z,11Z,14Z,17Z)); catalysed by Probable cardiolipin synthase (CMP-forming) (crls-1)

Linked pathways
Glycolysis via Dihydroxyacetone phosphate

Proteins
Probable glycerol-3-phosphate dehydrogenase 2 (gpdh-2, P34517); Probable cardiolipin synthase (CMP-forming) (crls-1, O01916); Uncharacterized protein (F13D11.3, Q19388); CDP-diacylglycerol--glycerol-3-phosphate 3-phosphatidyltransferase (pgs-1, Q9BL79); Phosphatidate cytidylyltransferase (cdgs-1, P53439); Putative 1-acyl-sn-glycerol-3-phosphate acyltransferase acl-1 (acl-1, Q93841); Probable glycerol-3-phosphate acyltransferase, mitochondrial (acl-6, Q22949)

Metabolites
CDP-DG(18:0/18:1(11Z)); CDP-DG(18:1(11Z)/20:4(8Z,11Z,14Z,17Z)); CL(18:0/18:1(11Z)/18:1(11Z)/20:4(8Z,11Z,14Z,17Z)); Coenzyme A; Cytidine monophosphate; Cytidine triphosphate; Dihydroxyacetone phosphate; Glycerol 3-phosphate; Hydrogen Ion; LPA(18:0/0:0); NAD; NADH; PA(18:0/18:1(11Z)); PG(18:0/18:1(11Z)); PGP(18:0/18:1(11Z)); Phosphate; Pyrophosphate; Stearoyl-CoA; Water; cis-Vaccenoyl-CoA

References
PMID 22409430, PMID 28978773, PMID 26121959, PMID 7906398, PMID 9851916, PMID 24449268